Metabolite Repair in an organism or community that the file does not name
Subsystem of SRR9220806.asm1 (Gibbons-Lab/2021_microbiome_course_data), a genome-scale metabolic model of an organism or community that the file does not name. It holds 8 reactions and 2 genes.
The model file names no subsystems; reactions are grouped by the subsystem or pathway that their identifiers have in BiGG, VMH, KEGG or MetaCyc, so a group may be only a fragment of its pathway.

1. NADH hydratase
   H2O + NADH => (R)-NADHX  (cytosol)
   Genes: k141_16_59 (can also be spontaneous)

2. NADHX epimerase
   Adenosine 5'-(3-{5-[(2S)-5-carbamoyl-2-hydroxy-3,4-dihydropyridin-1-yl]-5-deoxy-?-D-ribofuranosyl} dihydrogen diphosphate) <=> (R)-NADHX  (cytosol)
   Genes: k141_18_244

3. NADH hydratase
   H2O + NADH => Adenosine 5'-(3-{5-[(2S)-5-carbamoyl-2-hydroxy-3,4-dihydropyridin-1-yl]-5-deoxy-?-D-ribofuranosyl} dihydrogen diphosphate)  (cytosol)
   Genes: k141_16_59 (can also be spontaneous)

4. NADHX dehydratase
   ADP + Adenosine 5'-(3-{5-[(2S)-5-carbamoyl-2-hydroxy-3,4-dihydropyridin-1-yl]-5-deoxy-?-D-ribofuranosyl} dihydrogen diphosphate) => AMP + H+ + NADH + Phosphate  (cytosol)
   Genes: k141_18_244

5. NADPH hydratase
   H2O + NADPH => (R)-NADPHX  (cytosol)
   Genes: k141_16_59 (can also be spontaneous)

6. NADPHX epimerase
   (R)-NADPHX <=> (S)-NADPHX  (cytosol)
   Genes: k141_18_244

7. NADPHX dehydratase
   ADP + (S)-NADPHX => AMP + H+ + NADPH + Phosphate  (cytosol)
   Genes: k141_18_244

8. NADPH hydratase
   H2O + NADPH => (S)-NADPHX  (cytosol)
   Genes: k141_16_59 (can also be spontaneous)